Metabolic pathways - Bos mutus (wild yak) (part 5 of 15)
KEGG pathway bom01100
Organism: Bos mutus (wild yak) (Eukaryotes > Animals > Mammals > Artiodactyla)
Genes are placed on KEGG's reference pathway by orthology. The organism may not use every step.

Sphingosine biosynthesis (module M00099, complete in this genome):
(5) N-Acylsphingosine <=> Sphingosine. N-Acylsphingosine + H2O <=> Fatty acid + Sphingosine (R01494, EC 3.5.1.23). Catalysed by alkaline ceramidase: ACER1 (102278175), ACER2 (102279101); acid ceramidase: ASAH1 (102285015); neutral ceramidase: ASAH2 (102269704), ASAH2B (102280046).

N-glycan precursor trimming (module M00073, complete in this genome):
(1) (Glc)3 (GlcNAc)2 (Man)9 (Asn)1 <=> (Glc)2 (GlcNAc)2 (Man)9 (Asn)1. H2O + G00009 <=> beta-D-Glucose + G00171 (R05979, EC 3.2.1.106). Catalysed by mannosyl-oligosaccharide glucosidase: MOGS (102271661).
(2) (Glc)2 (GlcNAc)2 (Man)9 (Asn)1 <=> (Glc)1 (GlcNAc)2 (Man)9 (Asn)1. H2O + G00171 <=> D-Glucose + G00010 (R05980, EC 3.2.1.207). Catalysed by mannosyl-oligosaccharide alpha-1,3-glucosidase: GANAB (102269580).
(3) (Glc)1 (GlcNAc)2 (Man)9 (Asn)1 <=> (GlcNAc)2 (Man)9 (Asn)1. H2O + G00010 <=> D-Glucose + G00011 (R05981, EC 3.2.1.207). Catalysed by mannosyl-oligosaccharide alpha-1,3-glucosidase: GANAB.
(4) (GlcNAc)2 (Man)9 (Asn)1 <=> (GlcNAc)2 (Man)8 (Asn)1. H2O + G00011 <=> D-Mannose + G10694 (R06722, EC 3.2.1.209). Catalysed by endoplasmic reticulum Man9GlcNAc2 1,2-alpha-mannosidase: 102277240, MAN1B1 (102277814).
(5) (GlcNAc)2 (Man)8 (Asn)1 <=> (GlcNAc)2 (Man)5 (Asn)1. G10694 + 3 H2O <=> G00012 + 3 D-Mannose (R12479, EC 3.2.1.113). Catalysed by mannosyl-oligosaccharide alpha-1,2-mannosidase: MAN1A2 (102266017), MAN1A1 (102269574), MAN1C1 (102286189).

Keratan sulfate degradation (module M00079, complete in this genome):
(1) Keratan sulfate <=> (Gal)2 (GlcNAc)2 (S)3. Reaction R07805. No gene is listed for this step.
(2) (Gal)2 (GlcNAc)2 (S)3 <=> (Gal)2 (GlcNAc)2 (S)2. G01945 + H2O <=> G01977 + Sulfate (R07806, EC 3.1.6.4). Catalysed by N-acetylgalactosamine-6-sulfatase: GALNS (102269249).
(3) (Gal)2 (GlcNAc)2 (S)2 <=> (Gal)1 (GlcNAc)2 (S)2. G01977 + H2O <=> G13073 + D-Galactose (R07807, EC 3.2.1.23). Catalysed by beta-galactosidase: GLB1 (102285166).
(4) (Gal)1 (GlcNAc)2 (S)2 <=> (Gal)1 (GlcNAc)2 (S)1. G13073 + H2O <=> G13074 + Sulfate (R07808, EC 3.1.6.14). Catalysed by N-acetylglucosamine-6-sulfatase: GNS.
(5) (Gal)1 (GlcNAc)2 (S)1 <=> (Gal)1 (GlcNAc)1 (S)1. G13074 + H2O <=> G01391 + N-Acetyl-D-glucosamine (R07809, EC 3.2.1.52). Catalysed by hexosaminidase: HEXB (102278249), 102280793, HEXA (102284454).
  Alternative to steps 4-5: (Gal)1 (GlcNAc)2 (S)2 <=> (Gal)1 (GlcNAc)1 (S)1. G13073 + H2O <=> G01391 + N-Acetyl-D-glucosamine 6-sulfate (R07810, EC 3.2.1.52). Catalysed by hexosaminidase: HEXB, 102280793, HEXA.

Molybdenum cofactor biosynthesis, GTP => molybdenum cofactor (module M00880, complete in this genome):
(1) GTP <=> (8S)-3',8-Cyclo-7,8-dihydroguanosine 5'-triphosphate. GTP + S-Adenosyl-L-methionine + Reduced acceptor <=> (8S)-3',8-Cyclo-7,8-dihydroguanosine 5'-triphosphate + 5'-Deoxyadenosine + L-Methionine + Acceptor (R09394, EC 4.1.99.22). Catalysed by GTP 3',8-cyclase / cyclic pyranopterin monophosphate synthase: MOCS1 (102282637).
(2) (8S)-3',8-Cyclo-7,8-dihydroguanosine 5'-triphosphate <=> Precursor Z. (8S)-3',8-Cyclo-7,8-dihydroguanosine 5'-triphosphate + H2O <=> Precursor Z + Diphosphate (R11372, EC 4.6.1.17). Catalysed by GTP 3',8-cyclase / cyclic pyranopterin monophosphate synthase: MOCS1.
(3) Precursor Z <=> Molybdopterin. Precursor Z + 2 Thiocarboxy-[sulfur-carrier protein] <=> Molybdopterin + 2 Sulfur-carrier protein (R09395, EC 2.8.1.12). Catalysed by molybdopterin synthase catalytic subunit: MOCS2 (102281577).
(4) Molybdopterin <=> Adenylated molybdopterin. ATP + Molybdopterin <=> Diphosphate + Adenylated molybdopterin (R09726, EC 2.7.7.75). Catalysed by gephyrin: GPHN (102273875).
(5) Adenylated molybdopterin <=> Molybdoenzyme molybdenum cofactor. Adenylated molybdopterin + Molybdate <=> Molybdoenzyme molybdenum cofactor + AMP + H2O (R09735, EC 2.10.1.1). Catalysed by gephyrin: GPHN.

Guanine ribonucleotide degradation, GMP => Urate (module M00959, complete in this genome):
(1) GMP <=> Guanosine. GMP + H2O <=> Guanosine + Orthophosphate (R01227, EC 3.1.3.5). Catalysed by 5'-nucleotidase: NT5C2, NT5C1B, NT5C, NT5C1A, NT5DC4, NT5M; 5'-nucleotidase: NT5E.
(2) Guanosine <=> Guanine. Guanosine + Orthophosphate <=> Guanine + alpha-D-Ribose 1-phosphate (R02147, EC 2.4.2.1). Catalysed by purine-nucleoside phosphorylase: PNP, 102270686; purine-nucleoside/S-methyl-5'-thioadenosine phosphorylase / adenosine deaminase: LACC1.
(3) Guanine <=> Xanthine. Guanine + H2O <=> Xanthine + Ammonia (R01676, EC 3.5.4.3). Catalysed by guanine deaminase: GDA (102279505).
(4) Xanthine <=> Urate. Reaction R02103 (XDH), as in step 7 of module M00958. Alternatively: Reaction R02107 (XDH), as in step 7 of module M00958.

Thyroid hormone biosynthesis, tyrosine => triiodothyronine/thyroxine (module M00043, complete in this genome):
(1) L-Tyrosine <=> 3-Iodo-L-tyrosine. Hydroiodic acid + 3-Iodo-L-tyrosine <=> Iodine + L-Tyrosine (R03539, EC 1.11.1.8). Catalysed by thyroid peroxidase: TPO (102270919).
(2) 3-Iodo-L-tyrosine <=> 3,5-Diiodo-L-tyrosine. Hydroiodic acid + 3,5-Diiodo-L-tyrosine <=> 3-Iodo-L-tyrosine + Iodine (R03973, EC 1.11.1.8). Catalysed by thyroid peroxidase: TPO.
(3) 3,5-Diiodo-L-tyrosine <=> Triiodothyronine. 3-Iodo-L-tyrosine + 3,5-Diiodo-L-tyrosine + Hydrogen peroxide <=> Triiodothyronine + Dehydroalanine + 2 H2O (R03953, EC 1.11.1.8). Catalysed by thyroid peroxidase: TPO.
(4) From the product of step 2: 3,5-Diiodo-L-tyrosine <=> Thyroxine. 2 3,5-Diiodo-L-tyrosine + Hydrogen peroxide <=> Thyroxine + Dehydroalanine + 2 H2O (R03208, EC 1.11.1.8). Catalysed by thyroid peroxidase: TPO.

Methionine degradation (module M00035, complete in this genome):
(1) L-Methionine <=> S-Adenosyl-L-methionine. Reaction R00177 (MAT2B, MAT2A, MAT1A), as in step 1 of module M00034.
(2) S-Adenosyl-L-methionine <=> S-Adenosyl-L-homocysteine. S-Adenosyl-L-methionine + DNA cytosine <=> S-Adenosyl-L-homocysteine + 5-Methylcytosine in DNA (R04858, EC 2.1.1.37). Catalysed by DNA (cytosine-5)-methyltransferase 1: DNMT1 (102275499); DNA (cytosine-5)-methyltransferase 3: DNMT3A (102284316).
(3) S-Adenosyl-L-homocysteine <=> L-Homocysteine. S-Adenosyl-L-homocysteine + H2O <=> Adenosine + L-Homocysteine (R00192, EC 3.13.2.1). Catalysed by adenosylhomocysteinase: AHCY (102267153), AHCYL2 (102267442), AHCYL1 (102280841).
(4) L-Serine + L-Homocysteine <=> L-Cystathionine. L-Serine + L-Homocysteine <=> L-Cystathionine + H2O (R01290, EC 4.2.1.22). Catalysed by cystathionine beta-synthase: CBS (102285677).

Adenine ribonucleotide biosynthesis, IMP => ADP,ATP (module M00049, complete in this genome):
(1) IMP <=> N6-(1,2-Dicarboxyethyl)-AMP. GTP + IMP + L-Aspartate <=> GDP + Orthophosphate + N6-(1,2-Dicarboxyethyl)-AMP (R01135, EC 6.3.4.4). Catalysed by adenylosuccinate synthase: ADSS2 (102269343), ADSS1 (102282644).
(2) N6-(1,2-Dicarboxyethyl)-AMP <=> AMP. N6-(1,2-Dicarboxyethyl)-AMP <=> Fumarate + AMP (R01083, EC 4.3.2.2). Catalysed by adenylosuccinate lyase: ADSL.
(3) AMP => ADP. ATP + AMP <=> 2 ADP (R00127, EC 2.7.4.3). Catalysed by adenylate kinase: AK4 (102268360), AK2 (102271572), 102279008, AK7 (102279301), AK5 (102280126), AK8 (102280423), AK1 (102287105); adenylate kinase: AK6 (102287009); adenylate/nucleoside-diphosphate kinase: AK9, 102285509. Alternatively: Nucleoside triphosphate + AMP <=> NDP + ADP (R00333, EC 2.7.4.10). Catalysed by nucleoside-triphosphate--adenylate kinase: AK3 (102279433).
(4) ADP <=> ATP. ATP + NDP <=> ADP + Nucleoside triphosphate (R00331, EC 2.7.4.6). Catalysed by nucleoside-diphosphate kinase: NME6, NME7, NME2, NME1, NME4, NME3; adenylate/nucleoside-diphosphate kinase: AK9, 102285509.

Inositol phosphate metabolism, PI=> PIP2 => Ins(1,4,5)P3 => Ins(1,3,4,5)P4 (module M00130, complete in this genome):
(1) 1-Phosphatidyl-D-myo-inositol <=> 1-Phosphatidyl-1D-myo-inositol 4-phosphate. ATP + 1-Phosphatidyl-D-myo-inositol <=> ADP + 1-Phosphatidyl-1D-myo-inositol 4-phosphate (R03361, EC 2.7.1.67). Catalysed by phosphatidylinositol 4-kinase A: PI4KA (102277312); phosphatidylinositol 4-kinase type 2: PI4K2A (102270036), PI4K2B (102277407); phosphatidylinositol 4-kinase B: PI4KB (102271241).
(2) 1-Phosphatidyl-1D-myo-inositol 4-phosphate <=> 1-Phosphatidyl-D-myo-inositol 4,5-bisphosphate. ATP + 1-Phosphatidyl-1D-myo-inositol 4-phosphate <=> ADP + 1-Phosphatidyl-D-myo-inositol 4,5-bisphosphate (R03469, EC 2.7.1.68). Catalysed by 1-phosphatidylinositol-4-phosphate 5-kinase: PIP5K1C (102268615), PIP5K1A (102270008), PIP5K1B (102280222); phosphatidylinositol-4-phosphate 5-kinase-like protein 1: PIP5KL1 (102288342).
(3) 1-Phosphatidyl-D-myo-inositol 4,5-bisphosphate <=> D-myo-Inositol 1,4,5-trisphosphate. 1-Phosphatidyl-D-myo-inositol 4,5-bisphosphate + H2O <=> D-myo-Inositol 1,4,5-trisphosphate + 1,2-Diacyl-sn-glycerol (R03435, EC 3.1.4.11). Catalysed by phosphatidylinositol phospholipase C, gamma-1: PLCG1 (102265099); phosphatidylinositol phospholipase C, delta: PLCD3 (102269641), PLCD1 (102270277), PLCD4 (102273490); phosphatidylinositol phospholipase C, beta: PLCB4 (102264989), PLCB1 (102273347), PLCB3 (102276260), PLCB2 (102278948); phosphatidylinositol phospholipase C, gamma-2: PLCG2 (102285300); phosphatidylinositol phospholipase C, epsilon: PLCE1 (102268410); phosphatidylinositol phospholipase C, zeta: PLCZ1 (102274303); phosphatidylinositol phospholipase C, eta: PLCH1 (102269456), PLCH2 (102284004).
(4) D-myo-Inositol 1,4,5-trisphosphate <=> 1D-myo-Inositol 1,3,4,5-tetrakisphosphate. ATP + D-myo-Inositol 1,4,5-trisphosphate <=> ADP + 1D-myo-Inositol 1,3,4,5-tetrakisphosphate (R03433, EC 2.7.1.127). Catalysed by 1D-myo-inositol-triphosphate 3-kinase: ITPKB (102264662), ITPKA (102266024), ITPKC (102279045).

Inositol phosphate metabolism, Ins(1,3,4,5)P4 => Ins(1,3,4)P3 => myo-inositol (module M00131, complete in this genome):
(1) 1D-myo-Inositol 1,3,4,5-tetrakisphosphate <=> 1D-myo-Inositol 1,3,4-trisphosphate. 1D-myo-Inositol 1,3,4,5-tetrakisphosphate + H2O <=> 1D-myo-Inositol 1,3,4-trisphosphate + Orthophosphate (R03430, EC 3.1.3.56). Catalysed by inositol polyphosphate 5-phosphatase INPP5A: INPP5A (102285484); inositol polyphosphate 5-phosphatase INPP5J/K: INPP5K (102279605), INPP5J (102284010).
(2) 1D-myo-Inositol 1,3,4-trisphosphate <=> D-myo-Inositol 3,4-bisphosphate. 1D-myo-Inositol 1,3,4-trisphosphate + H2O <=> D-myo-Inositol 3,4-bisphosphate + Orthophosphate (R03427, EC 3.1.3.57). Catalysed by inositol polyphosphate 1-phosphatase: INPP1 (102276134).
(3) D-myo-Inositol 3,4-bisphosphate <=> 1D-myo-Inositol 3-phosphate. D-myo-Inositol 3,4-bisphosphate + H2O <=> 1D-myo-Inositol 3-phosphate + Orthophosphate (R04372, EC 3.1.3.66). Catalysed by inositol polyphosphate-4-phosphatase: INPP4B (102283345), INPP4A (102287496).
(4) 1D-myo-Inositol 3-phosphate <=> myo-Inositol. 1D-myo-Inositol 3-phosphate + H2O <=> myo-Inositol + Orthophosphate (R01187, EC 3.1.3.25). Catalysed by myo-inositol-1(or 4)-monophosphatase: IMPA1 (102280544), IMPA2 (102285899).

Glycosaminoglycan biosynthesis, linkage tetrasaccharide (module M00057, complete in this genome):
(1) [Protein]-L-serine <=> (Xyl)1 (Ser)1. UDP-D-xylose + [Protein]-L-serine <=> UDP + G00154 (R05925, EC 2.4.2.26). Catalysed by protein xylosyltransferase: XYLT2 (102280747), XYLT1 (102281178).
(2) (Xyl)1 (Ser)1 <=> (Gal)1 (Xyl)1 (Ser)1. UDP-D-galactose + G00154 <=> UDP + G00155 (R05926, EC 2.4.1.133). Catalysed by xylosylprotein 4-beta-galactosyltransferase: B4GALT7 (102274604).
(3) (Gal)1 (Xyl)1 (Ser)1 <=> (Gal)2 (Xyl)1 (Ser)1. UDP-D-galactose + G00155 <=> UDP + G00156 (R05927, EC 2.4.1.134). Catalysed by galactosylxylosylprotein 3-beta-galactosyltransferase: B3GALT6 (102265005).
(4) (Gal)2 (Xyl)1 (Ser)1 <=> (Gal)2 (GlcA)1 (Xyl)1 (Ser)1. UDP-D-glucuronate + G00156 <=> UDP + G00157 (R05928, EC 2.4.1.135). Catalysed by galactosylgalactosylxylosylprotein 3-beta-glucuronosyltransferase 3: B3GAT3 (102269297).

Melatonin biosynthesis, animals, tryptophan => serotonin => melatonin (module M00037, complete in this genome):
(1) L-Tryptophan <=> 5-Hydroxy-L-tryptophan. Tetrahydrobiopterin + L-Tryptophan + Oxygen <=> 5-Hydroxy-L-tryptophan + Dihydrobiopterin + H2O (R01814, EC 1.14.16.4). Catalysed by tryptophan 5-monooxygenase: TPH1 (102269915), TPH2 (102275621).
(2) 5-Hydroxy-L-tryptophan <=> Serotonin. 5-Hydroxy-L-tryptophan <=> Serotonin + CO2 (R02701, EC 4.1.1.28). Catalysed by aromatic-L-amino-acid/L-tryptophan decarboxylase: DDC.
(3) Serotonin <=> N-Acetylserotonin. Acetyl-CoA + Serotonin <=> CoA + N-Acetylserotonin (R02911, EC 2.3.1.87). Catalysed by arylalkylamine N-acetyltransferase: 102279792, 102285681, AANAT (138992005).
(4) N-Acetylserotonin <=> Melatonin. S-Adenosyl-L-methionine + N-Acetylserotonin <=> S-Adenosyl-L-homocysteine + Melatonin (R03130, EC 2.1.1.4). Catalysed by acetylserotonin O-methyltransferase: ASMT (102278615).

Histidine degradation, histidine => N-formiminoglutamate => glutamate (module M00045, complete in this genome):
(1) L-Histidine <=> Urocanate. L-Histidine <=> Urocanate + Ammonia (R01168, EC 4.3.1.3). Catalysed by histidine ammonia-lyase: HAL (102274481).
(2) Urocanate <=> 4-Imidazolone-5-propanoate. 4-Imidazolone-5-propanoate <=> Urocanate + H2O (R02914, EC 4.2.1.49). Catalysed by urocanate hydratase: UROC1 (102287299).
(3) 4-Imidazolone-5-propanoate <=> N-Formimino-L-glutamate. 4-Imidazolone-5-propanoate + H2O <=> N-Formimino-L-glutamate (R02288, EC 3.5.2.7). Catalysed by imidazolonepropionase: AMDHD1 (102274198).
(4) N-Formimino-L-glutamate <=> N-Formyl-L-glutamate. Reaction R02286. No gene is listed for this step.
(5) N-Formyl-L-glutamate <=> L-Glutamate. Reaction R00525. No gene is listed for this step.
  Alternative to steps 4-5: N-Formimino-L-glutamate <=> L-Glutamate. 5-Formiminotetrahydrofolate + L-Glutamate <=> Tetrahydrofolate + N-Formimino-L-glutamate (R02287, EC 2.1.2.5). Catalysed by glutamate formiminotransferase / formiminotetrahydrofolate cyclodeaminase: FTCD (102278178).

Glycine cleavage system (module M00621, complete in this genome):
(1) Glycine + Lipoylprotein <=> [Protein]-S8-aminomethyldihydrolipoyllysine + CO2 (R03425, EC 1.4.4.2). Catalysed by glycine cleavage system P protein (glycine dehydrogenase): GLDC (102286520).
(2) [Protein]-S8-aminomethyldihydrolipoyllysine + Tetrahydrofolate <=> Dihydrolipoylprotein + 5,10-Methylenetetrahydrofolate + Ammonia (R04125, EC 2.1.2.10). Catalysed by glycine cleavage system T protein (aminomethyltransferase): AMT (102268408).
(3) Dihydrolipoylprotein <=> Lipoylprotein. Dihydrolipoylprotein + NAD+ <=> Lipoylprotein + NADH + H+ (R03815, EC 1.8.1.4). Catalysed by dihydrolipoyl dehydrogenase: DLD.
(4) From the substrate of step 2: Glycine + Tetrahydrofolate <=> Ammonia + 5,10-Methylenetetrahydrofolate. Glycine + Tetrahydrofolate + NAD+ <=> 5,10-Methylenetetrahydrofolate + Ammonia + CO2 + NADH + H+ (R01221, EC 1.4.1.27). Catalysed by glycine cleavage system P protein (glycine dehydrogenase): GLDC; dihydrolipoyl dehydrogenase: DLD; glycine cleavage system T protein (aminomethyltransferase): AMT; glycine cleavage system H protein: GCSH (102265843), 102282421, 138987905.

Galactose degradation, Leloir pathway, galactose => alpha-D-glucose-1P (module M00632, complete in this genome):
(1) D-Galactose <=> alpha-D-Galactose (R10619, EC 5.1.3.3). Catalysed by aldose 1-epimerase: GALM (102284779).
(2) alpha-D-Galactose <=> alpha-D-Galactose 1-phosphate. ATP + alpha-D-Galactose <=> ADP + alpha-D-Galactose 1-phosphate (R01092, EC 2.7.1.6). Catalysed by galactokinase: GALK1 (102265003).
(3) alpha-D-Galactose 1-phosphate + UDP-glucose <=> UDP-alpha-D-galactose + D-Glucose 1-phosphate. UDP-glucose + alpha-D-Galactose 1-phosphate <=> D-Glucose 1-phosphate + UDP-alpha-D-galactose (R00955, EC 2.7.7.12). Catalysed by UDPglucose--hexose-1-phosphate uridylyltransferase: GALT (102277425).
(4) UDP-alpha-D-galactose <=> UDP-glucose. UDP-glucose <=> UDP-alpha-D-galactose (R00291, EC 5.1.3.2). Catalysed by UDP-glucose 4-epimerase: GALE (102283715).

Sulfoglycolipids biosynthesis, ceramide/1-alkyl-2-acylglycerol => sulfatide/seminolipid (module M00067, complete in this genome):
(1) N-Acylsphingosine <=> Galactosylceramide. UDP-alpha-D-galactose + N-Acylsphingosine <=> UDP + Galactosylceramide (R01500, EC 2.4.1.47). Catalysed by ceramide galactosyltransferase: UGT8 (102269259).
(2) Galactosylceramide <=> Sulfatide. 3'-Phosphoadenylyl sulfate + Galactosylceramide <=> Adenosine 3',5'-bisphosphate + Sulfatide (R04017, EC 2.8.2.11). Catalysed by galactosylceramide sulfotransferase: GAL3ST1 (102276313).
(3) New starting compound: 1-Alkyl-2-acylglycerol <=> Galactosyl-1-alkyl-2-acylglycerol. 1-Alkyl-2-acylglycerol + UDP-alpha-D-galactose <=> Galactosyl-1-alkyl-2-acylglycerol + UDP (R10804, EC 2.4.1.47). Catalysed by ceramide galactosyltransferase: UGT8.
(4) Galactosyl-1-alkyl-2-acylglycerol <=> Seminolipid. 3'-Phosphoadenylyl sulfate + Galactosyl-1-alkyl-2-acylglycerol <=> Adenosine 3',5'-bisphosphate + Seminolipid (R10805, EC 2.8.2.11). Catalysed by galactosylceramide sulfotransferase: GAL3ST1.

Dermatan sulfate degradation (module M00076, complete in this genome):
(1) Dermatan sulfate <=> (GalNAc)2 (GlcA)1 (LIdoA)1 (S)3. Reaction R07820. No gene is listed for this step.
(2) (GalNAc)2 (GlcA)1 (LIdoA)1 (S)3 <=> (GalNAc)2 (GlcA)1 (LIdoA)1 (S)2. G13041 + H2O <=> G13042 + Sulfate (R07821, EC 3.1.6.13). Catalysed by iduronate 2-sulfatase: IDS.
(3) (GalNAc)2 (GlcA)1 (LIdoA)1 (S)2 <=> (GalNAc)2 (GlcA)1 (S)2. G13042 + H2O <=> G12336 + L-Iduronic acid (R07822, EC 3.2.1.76). Catalysed by L-iduronidase: IDUA.
(4) (GalNAc)2 (GlcA)1 (S)2 <=> (GalNAc)2 (GlcA)1 (S)1. G12336 + H2O <=> G13043 + Sulfate (R07823, EC 3.1.6.12). Catalysed by arylsulfatase B: ARSB (102279001).
(5) (GalNAc)2 (GlcA)1 (S)1 <=> DWA-2. G13043 + H2O <=> DWA-2 + N-Acetylgalactosamine (R07824, EC 3.2.1.35). Catalysed by hyaluronoglucosaminidase: 102267588, HYAL3 (102275599), 102275634, HYAL1 (102275878), HYAL2 (102276163), HYAL4 (102284407), SPAM1 (102284688).

Fatty acid biosynthesis, initiation (module M00082, complete in this genome):
(1) Acetyl-CoA <=> Malonyl-CoA. ATP + Acetyl-CoA + HCO3- <=> ADP + Orthophosphate + Malonyl-CoA (R00742, EC 6.4.1.2). Catalysed by acetyl-CoA carboxylase / biotin carboxylase 2: ACACB (102275206); acetyl-CoA carboxylase / biotin carboxylase 1: ACACA (102284276).
(2) Malonyl-CoA <=> Malonyl-[acyl-carrier protein]. Malonyl-CoA + Acyl-carrier protein <=> CoA + Malonyl-[acyl-carrier protein] (R01626, EC 2.3.1.39, 2.3.1.85). Catalysed by [acyl-carrier-protein] S-malonyltransferase: MCAT (102287402); fatty acid synthase, animal type: FASN.
(3) From the substrate of step 1: Acetyl-CoA <=> Acetyl-[acyl-carrier protein]. Acetyl-CoA + Acyl-carrier protein <=> CoA + Acetyl-[acyl-carrier protein] (R01624, EC 2.3.1.85). Catalysed by fatty acid synthase, animal type: FASN.
(4) Acetyl-[acyl-carrier protein] + Malonyl-[acyl-carrier protein] <=> Acetoacetyl-[acp]. Reaction R04355 (FASN, OXSM), as in step 1 of module M00083.

Triacylglycerol biosynthesis (module M00089, complete in this genome):
(1) sn-Glycerol 3-phosphate <=> 1-Acyl-sn-glycerol 3-phosphate. sn-Glycerol 3-phosphate + Acyl-CoA <=> 1-Acyl-sn-glycerol 3-phosphate + CoA (R00851, EC 2.3.1.15). Catalysed by glycerol-3-phosphate O-acyltransferase 1/2: GPAM (102281470), GPAT2 (102281971); glycerol-3-phosphate O-acyltransferase 3/4: GPAT4 (102284436), GPAT3 (102288133).
(2) 1-Acyl-sn-glycerol 3-phosphate <=> Phosphatidate. Phosphatidate + CoA <=> 1-Acyl-sn-glycerol 3-phosphate + Acyl-CoA (R02241, EC 2.3.1.51). Catalysed by lysophosphatidate acyltransferase: AGPAT1 (102265165), AGPAT2 (102277646); lysocardiolipin and lysophospholipid acyltransferase: LCLAT1 (102281241); lysophospholipid acyltransferase 1/2: MBOAT1 (102268891), MBOAT2 (102281569); lysophosphatidic acid acyltransferase / lysophosphatidylinositol acyltransferase: AGPAT3 (102264437), AGPAT4 (102284250), 102284522; lysophosphatidiate acyltransferase: AGPAT5 (102275263).
(3) Phosphatidate <=> 1,2-Diacyl-sn-glycerol. Phosphatidate + H2O <=> 1,2-Diacyl-sn-glycerol + Orthophosphate (R02239, EC 3.1.3.4). Catalysed by phospholipid phosphatase: PLPP3 (102270713), PLPP2 (102277289), PLPP1 (102278931), 138988516; phosphatidate phosphatase LPIN: LPIN2 (102271422), LPIN1 (102278355), LPIN3 (102287489).
(4) 1,2-Diacyl-sn-glycerol <=> Triacylglycerol. Triacylglycerol + CoA <=> 1,2-Diacyl-sn-glycerol + Acyl-CoA (R02251, EC 2.3.1.20). Catalysed by diacylglycerol O-acyltransferase 1: DGAT1 (102277779); diacylglycerol O-acyltransferase 2: DGAT2 (102285649); 2-acylglycerol O-acyltransferase 3: 102269078, 102269354, 102269633, 138985587.

UDP-GlcNAc biosynthesis, eukaryotes, Fru-6P => UDP-GlcNAc (module M00892, complete in this genome):
(1) D-Fructose 6-phosphate <=> D-Glucosamine 6-phosphate. L-Glutamine + D-Fructose 6-phosphate <=> L-Glutamate + D-Glucosamine 6-phosphate (R00768, EC 2.6.1.16). Catalysed by glutamine---fructose-6-phosphate transaminase (isomerizing): GFPT2 (102266679), GFPT1 (102282257).
(2) D-Glucosamine 6-phosphate <=> N-Acetyl-D-glucosamine 6-phosphate. Acetyl-CoA + D-Glucosamine 6-phosphate <=> CoA + N-Acetyl-D-glucosamine 6-phosphate (R02058, EC 2.3.1.4). Catalysed by glucosamine-phosphate N-acetyltransferase: GNPNAT1 (102284988).
(3) N-Acetyl-D-glucosamine 6-phosphate <=> N-Acetyl-alpha-D-glucosamine 1-phosphate (R08193, EC 5.4.2.3). Catalysed by phosphoacetylglucosamine mutase: PGM3 (102288118).
(4) N-Acetyl-alpha-D-glucosamine 1-phosphate <=> UDP-N-acetyl-alpha-D-glucosamine. UTP + N-Acetyl-alpha-D-glucosamine 1-phosphate <=> Diphosphate + UDP-N-acetyl-alpha-D-glucosamine (R00416, EC 2.7.7.23). Catalysed by UDP-N-acetylglucosamine/UDP-N-acetylgalactosamine diphosphorylase: UAP1 (102265390), UAP1L1 (102278095), UAP1L1 (102279063).

Proline metabolism (module M00972, complete in this genome):
(1) L-Ornithine <=> L-Glutamate 5-semialdehyde. L-Ornithine + 2-Oxoglutarate <=> L-Glutamate 5-semialdehyde + L-Glutamate (R00667, EC 2.6.1.13). Catalysed by ornithine--oxo-acid transaminase: OAT (102267993).
(2) L-Glutamate 5-semialdehyde <=> (S)-1-Pyrroline-5-carboxylate. L-Glutamate 5-semialdehyde <=> (S)-1-Pyrroline-5-carboxylate + H2O (R03314). Non-enzymatic.
(3) (S)-1-Pyrroline-5-carboxylate <=> L-Proline. L-Proline + NAD+ <=> (S)-1-Pyrroline-5-carboxylate + NADH + H+ (R01248, EC 1.5.1.2). Catalysed by pyrroline-5-carboxylate reductase: PYCR3 (102265196), PYCR2 (102272499), PYCR1 (102280526). Alternatively: L-Proline + NADP+ <=> (S)-1-Pyrroline-5-carboxylate + NADPH + H+ (R01251, EC 1.5.1.2). Catalysed by pyrroline-5-carboxylate reductase: PYCR3, PYCR2, PYCR1.
(4) L-Proline <=> (S)-1-Pyrroline-5-carboxylate. L-Proline + Quinone <=> (S)-1-Pyrroline-5-carboxylate + Hydroquinone (R01253, EC 1.5.5.2). Catalysed by proline dehydrogenase: PRODH (102269666).

GPI-anchor remodeling (module M00983, complete in this genome):
(1) C22970 <=> C22971. C22970 + H2O <=> C22971 + Hexadecanoic acid (R13398, EC 3.-.-.-). Catalysed by GPI inositol-deacylase: PGAP1 (102280859).
(2) C22971 <=> C22963. C22971 + H2O <=> C22963 + Ethanolamine phosphate (R13399, EC 3.1.-.-). Catalysed by ethanolamine phosphate phosphodiesterase: MPPE1 (102286175).
(3) C22963 <=> C22964. C22963 + H2O <=> C22964 + Unsaturated fatty acid (R13394, EC 3.1.1.-). Catalysed by post-GPI attachment to proteins factor 3: PGAP3 (102267697).
(4) C22964 <=> C22965. C22964 + Stearoyl-CoA <=> C22965 + CoA (R13396, EC 2.3.1.-). Catalysed by post-GPI attachment to proteins factor 2: PGAP2 (102271003).

Serine biosynthesis, glycerate-3P => serine (module M00020, complete in this genome):
(1) 3-Phospho-D-glycerate <=> 3-Phosphonooxypyruvate. 3-Phospho-D-glycerate + NAD+ <=> 3-Phosphonooxypyruvate + NADH + H+ (R01513, EC 1.1.1.95). Catalysed by D-3-phosphoglycerate dehydrogenase / 2-oxoglutarate reductase: PHGDH (102273801).
(2) 3-Phosphonooxypyruvate <=> O-Phospho-L-serine. O-Phospho-L-serine + 2-Oxoglutarate <=> 3-Phosphonooxypyruvate + L-Glutamate (R04173, EC 2.6.1.52). Catalysed by phosphoserine aminotransferase: PSAT1 (102287698).
(3) O-Phospho-L-serine <=> L-Serine. O-Phospho-L-serine + H2O <=> L-Serine + Orthophosphate (R00582, EC 3.1.3.3). Catalysed by phosphoserine phosphatase: PSPH (102267174).

GABA (gamma-Aminobutyrate) shunt (module M00027, complete in this genome):
(1) L-Glutamate <=> 4-Aminobutanoate. L-Glutamate <=> 4-Aminobutanoate + CO2 (R00261, EC 4.1.1.15). Catalysed by glutamate decarboxylase: GAD1 (102270811), GAD2 (102276047), 102287268.
(2) 4-Aminobutanoate <=> Succinate semialdehyde. 4-Aminobutanoate + 2-Oxoglutarate <=> Succinate semialdehyde + L-Glutamate (R01648, EC 2.6.1.19). Catalysed by 4-aminobutyrate aminotransferase / (S)-3-amino-2-methylpropionate transaminase: ABAT (102287934).
(3) Succinate semialdehyde <=> Succinate. Succinate semialdehyde + NAD+ + H2O <=> Succinate + NADH + H+ (R00713, EC 1.2.1.24). Catalysed by succinate-semialdehyde dehydrogenase: ALDH5A1 (106701204).

C10-C20 isoprenoid biosynthesis, non-plant eukaryotes (module M00367, complete in this genome):
(1) Dimethylallyl diphosphate + Isopentenyl diphosphate <=> Geranyl diphosphate. Dimethylallyl diphosphate + Isopentenyl diphosphate <=> Diphosphate + Geranyl diphosphate (R01658, EC 2.5.1.1). Catalysed by farnesyl diphosphate synthase: FDPS (102273722); geranylgeranyl diphosphate synthase, type III: GGPS1 (102280246).
(2) Geranyl diphosphate + Isopentenyl diphosphate <=> trans,trans-Farnesyl diphosphate. Geranyl diphosphate + Isopentenyl diphosphate <=> Diphosphate + trans,trans-Farnesyl diphosphate (R02003, EC 2.5.1.10). Catalysed by farnesyl diphosphate synthase: FDPS; geranylgeranyl diphosphate synthase, type III: GGPS1.
(3) trans,trans-Farnesyl diphosphate + Isopentenyl diphosphate <=> Geranylgeranyl diphosphate. trans,trans-Farnesyl diphosphate + Isopentenyl diphosphate <=> Diphosphate + Geranylgeranyl diphosphate (R02061, EC 2.5.1.29). Catalysed by geranylgeranyl diphosphate synthase, type III: GGPS1.

Inositol phosphate metabolism, Ins(1,3,4)P3 => phytate (module M00132, complete in this genome):
(1) 1D-myo-Inositol 1,3,4-trisphosphate <=> 1D-myo-Inositol 1,3,4,6-tetrakisphosphate. ATP + 1D-myo-Inositol 1,3,4-trisphosphate <=> ADP + 1D-myo-Inositol 1,3,4,6-tetrakisphosphate (R03429, EC 2.7.1.159). Catalysed by inositol-1,3,4-trisphosphate 5/6-kinase / inositol-tetrakisphosphate 1-kinase: ITPK1 (102279411).
(2) 1D-myo-Inositol 1,3,4,6-tetrakisphosphate <=> 1D-myo-Inositol 1,3,4,5,6-pentakisphosphate. ATP + 1D-myo-Inositol 1,3,4,6-tetrakisphosphate <=> ADP + 1D-myo-Inositol 1,3,4,5,6-pentakisphosphate (R03478, EC 2.7.1.140). Catalysed by inositol-polyphosphate multikinase: IPMK (102287037).
(3) 1D-myo-Inositol 1,3,4,5,6-pentakisphosphate <=> Phytic acid. Phytic acid + ADP <=> 1D-myo-Inositol 1,3,4,5,6-pentakisphosphate + ATP (R05202, EC 2.7.1.158). Catalysed by inositol-pentakisphosphate 2-kinase: IPPK (102279192).

Glycosaminoglycan biosynthesis, chondroitin sulfate backbone (module M00058, complete in this genome):
(1) (Gal)2 (GlcA)1 (Xyl)1 (Ser)1 <=> (Gal)2 (GalNAc)1 (GlcA)1 (Xyl)1 (Ser)1. UDP-N-acetyl-D-galactosamine + G00157 <=> UDP + G00158 (R05929, EC 2.4.1.174). Catalysed by chondroitin sulfate N-acetylgalactosaminyltransferase 1/2: CSGALNACT1 (102266543), CSGALNACT2 (102285203).
(2) (Gal)2 (GalNAc)1 (GlcA)1 (Xyl)1 (Ser)1 <=> (Gal)2 (GalNAc)1 (GlcA)2 (Xyl)1 (Ser)1. UDP-D-glucuronate + G00158 <=> UDP + G00159 (R05931, EC 2.4.1.226). Catalysed by chondroitin polymerizing factor: CHPF (102284379); chondroitin polymerizing factor 2: CHPF2 (102264916); chondroitin sulfate synthase: CHSY1 (102281638), CHSY3 (102281650).
(3) (Gal)2 (GalNAc)1 (GlcA)2 (Xyl)1 (Ser)1 <=> (Gal)2 (GalNAc)2 (GlcA)2 (Xyl)1 (Ser)1. UDP-N-acetyl-D-galactosamine + G00159 <=> UDP + G00160 (R05932, EC 2.4.1.175). Catalysed by chondroitin polymerizing factor: CHPF; chondroitin sulfate synthase: CHSY1, CHSY3.

Glycosaminoglycan biosynthesis, heparan sulfate backbone (module M00059, complete in this genome):
(1) (Gal)2 (GlcA)1 (Xyl)1 (Ser)1 <=> (Gal)2 (GlcA)1 (GlcNAc)1 (Xyl)1 (Ser)1. UDP-N-acetyl-D-glucosamine + G00157 <=> UDP + G00162 (R05930, EC 2.4.1.223). Catalysed by alpha-1,4-N-acetylglucosaminyltransferase EXTL2: EXTL2 (102267911); alpha-1,4-N-acetylglucosaminyltransferase EXTL3: EXTL3 (102265657), EXTL3 (102273632).
(2) (Gal)2 (GlcA)1 (GlcNAc)1 (Xyl)1 (Ser)1 <=> (Gal)2 (GlcA)2 (GlcNAc)1 (Xyl)1 (Ser)1. UDP-D-glucuronate + G00162 <=> UDP + G00163 (R05935, EC 2.4.1.225). Catalysed by glucuronyl/N-acetylglucosaminyl transferase EXT1: EXT1 (102280308); glucuronyl/N-acetylglucosaminyl transferase EXT2: EXT2 (102275740).
(3) (Gal)2 (GlcA)2 (GlcNAc)1 (Xyl)1 (Ser)1 <=> (Gal)2 (GlcA)2 (GlcNAc)2 (Xyl)1 (Ser)1. UDP-N-acetyl-D-glucosamine + G00163 <=> UDP + G00164 (R05936, EC 2.4.1.224). Catalysed by alpha-1,4-N-acetylglucosaminyltransferase EXTL1: EXTL1 (102267135); alpha-1,4-N-acetylglucosaminyltransferase EXTL3: EXTL3.

Creatine pathway (module M00047, complete in this genome):
(1) L-Arginine <=> Guanidinoacetate. L-Arginine + Glycine <=> L-Ornithine + Guanidinoacetate (R00565, EC 2.1.4.1). Catalysed by glycine amidinotransferase: GATM (102274253).
(2) Guanidinoacetate <=> Creatine. S-Adenosyl-L-methionine + Guanidinoacetate <=> S-Adenosyl-L-homocysteine + Creatine (R01883, EC 2.1.1.2). Catalysed by guanidinoacetate N-methyltransferase: GAMT (102277266).
(3) Creatine <=> Phosphocreatine. ATP + Creatine <=> ADP + Phosphocreatine (R01881, EC 2.7.3.2). Catalysed by creatine kinase: CKB (102269114), CKMT2 (102273174), CKMT1A (102281409); creatine kinase M-type: CKM (102279185).
(4) Phosphocreatine <=> Creatinine. Phosphocreatine <=> Creatinine + Orthophosphate (R07420). Non-enzymatic.

Conjugated bile acid biosynthesis, cholate => taurocholate/glycocholate (module M00106, complete in this genome):
(1) Cholic acid <=> Choloyl-CoA. ATP + Cholic acid + CoA <=> AMP + Diphosphate + Choloyl-CoA (R02794, EC 6.2.1.7). Catalysed by solute carrier family 27 (fatty acid transporter), member 5: SLC27A5 (102285844).
(2) Choloyl-CoA <=> Taurocholate. Choloyl-CoA + Taurine <=> CoA + Taurocholate (R03720, EC 2.3.1.65). Catalysed by bile acid-CoA:amino acid N-acyltransferase: 102268462.
